DSM27147_S345.asm1 (Gibbons-Lab/2023_cdiff_venturelli): Terpenoid backbone biosynthesis
Organism: an organism or community that the file does not name
6 reactions and 4 genes.
The model file names no subsystems; reactions are grouped by the subsystem or pathway that their identifiers have in BiGG, VMH, KEGG or MetaCyc, so a group may be only a fragment of its pathway.

- Hydroxymethylglutaryl CoA => Acetoacetate + Acetyl-CoA in the cytosol. Hydroxymethylglutaryl-CoA lyase (EC 4.1.3.4), encoded by DSM27147_S345_k141_54_76. MetaNetX MNXR100662.
- 2-C-methyl-D-erythritol 2,4-cyclodiphosphate + Reduced ferredoxin + H+ <=> Oxidized ferredoxin + 1-hydroxy-2-methyl-2-(E)-butenyl 4-diphosphate + H2O in the cytosol. MECDPDH4E, encoded by DSM27147_S345_k141_269_165.
- 1-hydroxy-2-methyl-2-(E)-butenyl 4-diphosphate + H+ + NADPH => Dimethylallyl diphosphate + H2O + NADP+ in the cytosol. 1-hydroxy-2-methyl-2-(E)-butenyl 4-diphosphate reductase (dmpp) (EC 1.17.1.2), encoded by DSM27147_S345_k141_12_199. MetaNetX MNXR97525.
- 1-hydroxy-2-methyl-2-(E)-butenyl 4-diphosphate + H+ + NADPH => H2O + Isopentenyl diphosphate + NADP+ in the cytosol. 1-hydroxy-2-methyl-2-(E)-butenyl 4-diphosphate reductase (ipdp) (EC 1.17.1.2), encoded by DSM27147_S345_k141_12_199. MetaNetX MNXR100810.
- Geranylgeranyl diphosphate + Isopentenyl diphosphate => All trans Pentaprenyl diphosphate + Diphosphate in the cytosol. Geranylgeranyltranstransferase (EC 2.5.1.81), encoded by DSM27147_S345_k141_242_30. Rhea 25694, 25695; KEGG R07475; MetaNetX MNXR100137.
- Isopentenyl diphosphate + All trans Pentaprenyl diphosphate => All trans Hexaprenyl diphosphate + Diphosphate in the cytosol. Trans pentaprenyltranstransferase (EC 2.5.1.-), no gene assigned. Rhea 22632, 22633; KEGG R05613; MetaNetX MNXR103150.

Genes: DSM27147_S345_k141_12_199, DSM27147_S345_k141_242_30, DSM27147_S345_k141_54_76, DSM27147_S345_k141_269_165